Organism: Saccharomyces cerevisiae
Category: Metabolite Pathway / Metabolic

Reactions and transport:
1. Hydrogen Ion + Glycerone phosphate + NADPH => NADP + Glycerol 3-phosphate
2. (2E)-Hexadecenoyl-CoA + Glycerol 3-phosphate => Coenzyme A + 1-palmitoylglycerol 3-phosphate; catalyst: Glycerol-3-phosphate O-acyltransferase (GPT2, SCT1)
3. Palmityl-CoA + 1-palmitoylglycerol 3-phosphate => Coenzyme A + PA(14:1(11Z)/14:1(11Z)); catalyst: oleoyl-CoA: lysophosphatidate acyltransferase (LOA1, ALE1, TGL4, SLC1, TGL5)
4. Transport: PA(14:1(11Z)/14:1(11Z)) [Mitochondrial Outer Membrane] => PA(14:1(11Z)/14:1(11Z)) [Inner Membrane]; transporter: Ups1/Mdm35p heterodimer (UPS1, MDM35)
5. Transport: PA(14:1(11Z)/14:1(11Z)) [Endoplasmic Reticulum] => PA(14:1(11Z)/14:1(11Z)) [Mitochondrial Outer Membrane]; transporter: ERMES COMPLEX (MMM1, MDM12, MDM10, MDM34)
6. Cytidine triphosphate + PA(14:1(11Z)/14:1(11Z)) + Hydrogen Ion => Pyrophosphate + CDP-DG(14:1(11Z)/14:1(11Z)); catalyst: Phosphatidate cytidylyltransferase (CDS1, TAM41); EC 2.7.7.41
7. CDP-DG(14:1(11Z)/14:1(11Z)) + Glycerol 3-phosphate => Cytidine monophosphate + PGP(16:0/16:0) + Hydrogen Ion; catalyst: CDP-diacylglycerol--glycerol-3-phosphate 3-phosphatidyltransferase (PGS1); EC 2.7.8.5
8. Water + PGP(16:0/16:0) => PG(16:0/16:0) + Phosphate; catalyst: Phosphatidylglycerophosphatase GEP4, mitochondrial (GEP4); EC 3.1.3.27
9. CDP-DG(18:1(11Z)/22:1(9Z)) + PG(16:0/16:0) => Cytidine monophosphate + CL(14:1(11Z)/14:1(11Z)/18:1(11Z)/22:1(9Z)) + Hydrogen Ion; catalyst: Cardiolipin synthase (CMP-forming) (CRD1); EC 2.7.8.41
10. CL(14:1(11Z)/14:1(11Z)/18:1(11Z)/22:1(9Z)) => CL(14:1(11Z)/14:1(11Z)/18:1(11Z)/22:1(9Z)) (the change is not specified)
11. CL(14:1(11Z)/14:1(11Z)/18:1(11Z)/22:1(9Z)) => 1-MLCL(0:0/16:0/16:0/16:0); catalyst: lipase Cldp1 (CENPK1137D_3078)
12. 1-MLCL(0:0/16:0/16:0/16:0) => 2-MLCL(16:0/16:0/16:0/0:0)
13. 2-MLCL(16:0/16:0/16:0/0:0) => 2-MLCL(16:0/16:0/16:0/0:0) (the change is not specified)
14. 2-MLCL(16:0/16:0/16:0/0:0) => CL(14:1(11Z)/14:1(11Z)/18:1(11Z)/22:1(9Z)); catalyst: transacylase Taz1p (CENPK1137D_1833)

Proteins:
Glycerol-3-phosphate O-acyltransferase 2 (GPT2, P36148); Glycerol-3-phosphate O-acyltransferase 1 (SCT1, P32784); acyl-CoA:lyso-phospholipid acyltransferase (ALE1, Q08548); Probable 1-acyl-sn-glycerol-3-phosphate acyltransferase (SLC1, P33333); Lipase 4 (TGL4, P36165); Lysophosphatidic acid:oleoyl-CoA acyltransferase 1 (LOA1, Q06508); Lipase 5 (TGL5, Q12043); CDP-diacylglycerol--glycerol-3-phosphate 3-phosphatidyltransferase (PGS1, P25578); Phosphatidate cytidylyltransferase, mitochondrial (TAM41, P53230); Phosphatidylglycerophosphatase GEP4, mitochondrial (GEP4, P38812); Protein UPS1, mitochondrial (UPS1, Q05776); Mitochondrial distribution and morphology protein 34 (MDM34, P53083); Phosphatidate cytidylyltransferase (CDS1, P38221); Mitochondrial distribution and morphology protein 35 (MDM35, O60200); Maintenance of mitochondrial morphology protein 1 (MMM1, P41800); Mitochondrial distribution and morphology protein 10 (MDM10, P18409); Mitochondrial distribution and morphology protein 12 (MDM12, Q92328); Cardiolipin synthase (CMP-forming) (CRD1, Q07560); lipase Cldp1 (CENPK1137D_3078, N1P9W4); transacylase Taz1p (CENPK1137D_1833, N1NWI7)

Metabolites:
(2E)-Hexadecenoyl-CoA; 1-MLCL(0:0/16:0/16:0/16:0); 1-palmitoylglycerol 3-phosphate; 2-MLCL(16:0/16:0/16:0/0:0); CDP-DG(14:1(11Z)/14:1(11Z)); CDP-DG(18:1(11Z)/22:1(9Z)); CL(14:1(11Z)/14:1(11Z)/18:1(11Z)/22:1(9Z)); Coenzyme A; Cytidine monophosphate; Cytidine triphosphate; Glycerol 3-phosphate; Glycerone phosphate; Hydrogen Ion; NADP; NADPH; PA(14:1(11Z)/14:1(11Z)); PG(16:0/16:0); PGP(16:0/16:0); Palmityl-CoA; Phosphate; Pyrophosphate; Water

Description:
The biosynthesis of cardiolipin (CL) begins in the endoplasmic reticulum. Glycerone phosphate interacts with an NADPH resulting in the release of NADP and glycerol 3-phosphate. Glycerol 3-phosphate reacts with glycerol-3-phosphate O-acyltransferase resulting in the release of 1-acyl-sn-glycerol 3-phosphate (lysophosphatidic acid or LysoPA). The resulting compound reacts with an acyl-CoA via lysophosphatidate acyltransferase, resulting in the release of a phosphatidic acid (PA or 1,2-diacyl-sn-glycerol 3-phosphate). Phosphatidic acid is transported to the mitochondrial outer membrane. Once in, it gets transported into the mitochondrial inner membrane. The phosphatidic acid reacts with cytidine triphosphate through a phosphatidate cytidyltransferase resulting in the release of a CDP-diacylglycerol (CDP-DG). The resulting compound reacts with a glycerol 3-phosphate through a CDP-diacylglycerol-glycerol-3-phosphate 3-phosphatidyltransferase resulting in the release of cytidine monophosphate and phosphatidylglycerophosphate (PGP). PGP reacts with phosphatidylglycerophosphatase GEP4 resulting in the release of phosphatidylglycerol (PG). PG reacts with a CDP-DG through a cardiolipin synthase resulting in the release of CL and cytidine monophosphate. Cardiolipin remodelling begins with the removal of an acyl chain to form 1-monolysocardiolipin (1-MLCL) via the lipase Cld1p. This is followed by the enzyme Taz1p transferring an acyl chain from a phospholipid (e.g. phosphatidylcholine) to reform cardiolipin.

References:
PMID 8196651, PMID 7961476, PMID 15210723, PMID 7476212, PMID 8789261, PMID 9169874, PMID 11544256, PMID 8196765, PMID 24374639, PMID 7608137, PMID 1332308, PMID 8972579, PMID 8203164

Pathway: Cardiolipin Biosynthesis CL(14:1(11Z)/14:1(11Z)/18:1(11Z)/22:1(9Z)) (SMP0008605, PW009463)